Pseudomonas_aeruginosa_M1608_SEED_model (liaochen1988/Source_code_for_Pseudomonas_Metabolomics_Paper), a genome-scale metabolic model of Pseudomonas aeruginosa: subsystems with one or two reactions
The model file names no subsystems; reactions are grouped by the subsystem or pathway that their identifiers have in BiGG, VMH, KEGG or MetaCyc, so a group may be only a fragment of its pathway.

Biosynthesis of siderophore group nonribosomal peptides
1. Isochorismate pyruvate-hydrolase, EC 3.3.2.1
   H2O + Isochorismate -> Pyruvate + 2,3-Dihydroxy-2,3-dihydrobenzoate  (cytosol_0)
   Genes: fig|287.6622.peg.2681 or fig|287.6622.peg.4885

superpathway of purines degradation in plants
1. Guanosine aminohydrolase, EC 3.5.4.15
   H2O + H+ + Guanosine <-> NH3 + Xanthosine  (cytosol_0)
   Genes: fig|287.6622.peg.5571

glycerol-3-phosphate to cytochrome bo oxidase electron transfer
1. sn glycerol 3 phosphate ubiquinone 8 oxidoreductase, EC 1.1.5.3, 1.1.99.5
   Glycerol-3-phosphate + Ubiquinone-8 -> Glycerone-phosphate + Ubiquinol-8  (cytosol_0)
   Genes: fig|287.6622.peg.4576 or fig|287.6622.peg.3978
2. anaerobic glycerol 3 phosphate dehydrogenase, EC 1.1.5.3, 1.1.99.5
   Glycerol-3-phosphate + 2-Demethylmenaquinone 8 -> Glycerone-phosphate + 2-Demethylmenaquinol 8  (cytosol_0)
   Genes: fig|287.6622.peg.3978 or fig|287.6622.peg.4576

(aminomethyl)phosphonate degradation
1. diphosphate phosphohydrolase, EC 3.6.1.1
   H2O + PPi -> 2 Phosphate + H+  (cytosol_0)
   Genes: fig|287.6622.peg.5088

L-idonate degradation
1. D-Gluconate:NAD+ 5-oxidoreductase, EC 1.1.1.69
   NAD + GLCN <-> NADH + H+ + 5-Dehydrogluconate  (cytosol_0)
   Genes: fig|287.6622.peg.2968
2. D-Gluconate:NADP+ 5-oxidoreductase, EC 1.1.1.69
   NADP + GLCN <-> NADPH + H+ + 5-Dehydrogluconate  (cytosol_0)
   Genes: fig|287.6622.peg.2968

Sphingolipid metabolism
1. ceramide:phosphatidylcholine cholinephosphotransferase, EC 2.7.8.27
   Ceramide + Lecithin <-> Sphingomyelin + 1,2-Diacyl-sn-glycerol  (cytosol_0)
   Genes: fig|287.6622.peg.4542

kievitone detoxification
1. Kievitone-hydrate hydro-lyase, EC 4.2.1.95
   Kievitone hydrate <-> H2O + Kievitone  (cytosol_0)
   Genes: fig|287.6622.peg.2797 or fig|287.6622.peg.2556

Fluorobenzoate degradation
1. 3-fluorocatechol:oxygen 1,2-oxidoreductase, EC 1.13.11.1
   O2 + 3-Fluorocatechol <-> 2 H+ + 2-Fluoro-cis,cis-muconate  (cytosol_0)
   Genes: fig|287.6622.peg.3352
2. 4-fluorocatechol:oxygen 1,2-oxidoreductase, EC 1.13.11.1
   O2 + 4-Fluorocatechol <-> 2 H+ + 3-Fluoro-cis,cis-muconate  (cytosol_0)
   Genes: fig|287.6622.peg.3352

anaerobic aromatic compound degradation (Thauera aromatica)
1. rxn03872, EC 3.1.2.-, 3.7.1.21
   H2O + 6-Oxo-2-hydroxycyclohexane-1-carboxyl-CoA <-> H+ + 3-Hydroxypimelyl-CoA  (cytosol_0)
   Genes: fig|287.6622.peg.4621

pyruvate fermentation to opines
1. N D 1 carboxyethyl beta alanine NAD oxidoreductase beta alanine forming, EC 1.5.1.26
   H2O + NAD + beta-Alanopine <-> NADH + Pyruvate + H+ + beta-Alanine  (cytosol_0)
   Genes: fig|287.6622.peg.439

Carbon fixation pathways in prokaryotes
1. 3S citryl CoA oxaloacetate lyase acetyl CoA forming, EC 4.1.3.34
   (3S)-Citryl-CoA <-> Acetyl-CoA + Oxaloacetate + H+  (cytosol_0)
   Genes: fig|287.6622.peg.3914
2. Succinate:(acceptor) oxidoreductase, EC 1.3.99.1
   Fumarate + FADH2 -> FAD + Succinate + H+  (cytosol_0)
   Genes: fig|287.6622.peg.2579 or fig|287.6622.peg.2580 or (unknown gene and fig|287.6622.peg.2581 and fig|287.6622.peg.2582)

Flavonoid biosynthesis
1. malonyl-CoA:4-coumaroyl-CoA malonyltransferase (cyclizing, reducing), EC 1.3.1.-, 2.3.1.170, 2.3.1.74
   NADPH + 4 H+ + 3 Malonyl-CoA + 4-Coumaroyl-CoA <-> H2O + NADP + 4 CoA + 3 CO2 + Isoliquiritigenin  (cytosol_0)
   Genes: fig|287.6622.peg.4581 or fig|287.6622.peg.290

Cyanoamino acid metabolism
1. (5-Glutamyl)-peptide:amino-acid 5-glutamyltransferase, EC 2.3.2.2
   L-Glutamate + L-3-Cyanoalanine <-> H2O + gamma-Glutamyl-beta-cyanoalanine  (cytosol_0)
   Genes: fig|287.6622.peg.230 or fig|287.6622.peg.451 or fig|287.6622.peg.2324
2. (Z)-phenylacetaldehyde-oxime hydro-lyase, EC 4.99.1.7
   (Z)-Phenylacetaldehyde oxime <-> H2O + Benzyl cyanide  (cytosol_0)
   Genes: fig|287.6622.peg.5816 or fig|287.6622.peg.5427

Monoterpenoid biosynthesis
1. limonene NADPH oxygen oxidoreductase 6 hydroxylating, EC 1.14.13.80, 1.14.14.53
   NADPH + O2 + H+ + (+)-Limonene <-> H2O + NADP + (+)-trans-Carveol  (cytosol_0)
   Genes: fig|287.6622.peg.3851

fructan biosynthesis
1. sucrose sucrose 1 beta D fructosyltransferase, EC 2.4.1.99
   2 Sucrose <-> D-Glucose + 1F-beta-D-Fructosylsucrose  (cytosol_0)
   Genes: fig|287.6622.peg.5415 or fig|287.6622.peg.1473

Steroid hormone biosynthesis
1. 3beta-Hydroxyandrost-5-en-17-one 3-sulfate sulfohydrolase, EC 3.1.6.2
   H2O + Dehydroepiandrosterone sulfate <-> Sulfate + H+ + DHA  (cytosol_0)
   Genes: fig|287.6622.peg.32

glycerol degradation I
1. glycerol transport in/out via diffusion reversible
   Glycerol [cytosol_0] <-> Glycerol [extracellular_0]
   Genes: fig|287.6622.peg.4572

citrate lyase activation
1. ATP 3 dephospho CoA 5 triphosphoribosyltransferase, EC 2.4.2.52, 2.7.8.25
   ATP + Dephospho-CoA <-> Adenine + 2'-(5''-triphosphoribosyl)-3'-dephospho-CoA  (cytosol_0)
   Genes: fig|287.6622.peg.1049

catechol degradation to beta-ketoadipate
1. 2,5-Dihydro-5-oxofuran-2-acetate lyase (decyclizing), EC 5.5.1.1
   Muconolactone <-> H+ + cis,cis-Muconate  (cytosol_0)
   Genes: fig|287.6622.peg.3354
2. 5 oxo 2 5 dihydrofuran 2 acetate delta3 delat2 isomerase, EC 5.3.3.4
   Muconolactone <-> 3-oxoadipate-enol-lactone  (cytosol_0)
   Genes: fig|287.6622.peg.3353

superpathway of phospholipid biosynthesis I (bacteria)
1. acyl CoA sn glycerol 3 phosphate 1 O acyltransferase, EC 2.3.1.15
   Glycerol-3-phosphate + strcoa -> CoA + 1-octadecanoyl-sn-glycerol 3-phosphate  (cytosol_0)
   Genes: fig|287.6622.peg.4666

Clavulanic acid biosynthesis
1. rxn03762, EC 2.5.1.66
   L-Arginine + Glyceraldehyde3-phosphate <-> Phosphate + H+ + L-N2-(2-Carboxyethyl)arginine  (cytosol_0)
   Genes: fig|287.6622.peg.1397

acetyl-CoA fermentation to butanoate II
1. (S)-3-Hydroxybutanoyl-CoA:NADP+ oxidoreductase, EC 1.1.1.157, 1.1.1.36
   NADP + 3-Hydroxybutanoyl-CoA <-> NADPH + 2 H+ + Acetoacetyl-CoA  (cytosol_0)
   Genes: fig|287.6622.peg.2626

Bisphenol degradation
1. 2,4'-dihydroxyacetophenone oxidoreductase (C-C-bond-cleaving), EC 1.13.11.41
   O2 + Resacetophenone <-> Formate + 2 H+ + 4-Hydroxybenzoate  (cytosol_0)
   Genes: fig|287.6622.peg.954

Arachidonic acid metabolism
1. Glutathione: 15-HPETE oxidoreductase, EC 1.11.1.9
   2 GSH + 15(S)-HPETE <-> H2O + Oxidized glutathione + 15(S)-HETE  (cytosol_0)
   Genes: fig|287.6622.peg.1769 or fig|287.6622.peg.3768 or fig|287.6622.peg.2269
2. Glutathione: 5-HPETE oxidoreductase, EC 1.11.1.9
   2 GSH + 5(S)-HPETE <-> H2O + Oxidized glutathione + 5-HETE  (cytosol_0)
   Genes: fig|287.6622.peg.3768 or fig|287.6622.peg.1769 or fig|287.6622.peg.2269

Ether lipid metabolism
1. rxn07261, EC 2.7.8.1
   CMP + 2 H+ + Plasmenylethanolamine <-> CDPethanolamine + 1-Alkenyl-2-acylglycerol  (cytosol_0)
   Genes: fig|287.6622.peg.1433
2. CDPethanolamine 1 alkyl 2 acylglycerol ethanolaminephosphotransferase, EC 2.7.8.1
   CDPethanolamine + 1-Alkyl-2-acylglycerol <-> CMP + 2 H+ + 1-Alkyl-2-acylglycerophosphoethanolamine  (cytosol_0)
   Genes: fig|287.6622.peg.1433

Lipoic acid metabolism
1. ATP:lipoate adenylyltransferase, EC 2.7.7.63
   ATP + Lipoate <-> PPi + Lipoyl-AMP  (cytosol_0)
   Genes: fig|287.6622.peg.1568

Indole alkaloid biosynthesis
1. S Adenosyl L methionine 16 methoxy 2 3 dihydro 3 hydroxytabersonine N methyltransferase, EC 2.1.1.99
   S-Adenosyl-L-methionine + 16-Methoxy-2,3-dihydro-3-hydroxytabersonine <-> S-Adenosyl-homocysteine + H+ + Deacetoxyvindoline  (cytosol_0)
   Genes: fig|287.6622.peg.5214 or fig|287.6622.peg.2596

D-Arginine and D-ornithine metabolism
1. ornithine racemase, EC 5.1.1.10, 5.1.1.12, 5.1.1.9
   Ornithine <-> D-Ornithine  (cytosol_0)
   Genes: fig|287.6622.peg.3966 or fig|287.6622.peg.2744 or fig|287.6622.peg.5698
2. arginine racemase, EC 5.1.1.9
   L-Arginine <-> D-Arginine  (cytosol_0)
   Genes: fig|287.6622.peg.5698 or fig|287.6622.peg.2744 or fig|287.6622.peg.3966

superoxide radicals degradation
1. Superoxide:superoxide oxidoreductase, EC 1.15.1.1
   2 H+ + 2 O2- -> O2 + H2O2  (cytosol_0)
   Genes: fig|287.6622.peg.1483 or fig|287.6622.peg.1378

superpathway of chorismate metabolism
1. GTP 7,8-8,9-dihydrolase, EC 3.5.4.16
   H2O + GTP -> Formate + H+ + 7,8-Dihydroneopterin 3'-triphosphate  (cytosol_0)
   Genes: (fig|287.6622.peg.2678 or fig|287.6622.peg.4435) or fig|287.6622.peg.6064
2. 1,4-dihydroxy-2-naphthoate octaprenyltransferase, EC 2.5.1.74
   Farnesylfarnesylgeraniol + 1-4-Dihydroxy-2-naphthoate -> 2-Demethylmenaquinol 8 + CO2 + PPi  (cytosol_0)
   Genes: unknown gene

choline-O-sulfate degradation
1. Choline sulfate sulfohydrolase, EC 3.1.6.6
   H2O + Choline sulfate -> Sulfate + H+ + Choline  (cytosol_0)
   Genes: fig|287.6622.peg.32

TCA cycle VII (acetate-producers)
1. FAD dependent malate dehydrogenase, EC 1.1.5.4, 1.1.99.16
   L-Malate + Ubiquinone-8 -> Oxaloacetate + Ubiquinol-8  (cytosol_0)
   Genes: fig|287.6622.peg.4452 or fig|287.6622.peg.1055 or fig|287.6622.peg.4450

Flavone and flavonol biosynthesis
1. S Adenosyl L methionine 5 7 4 trihydroxyflavone 4 O methyltransferase, EC 2.1.1.75
   S-Adenosyl-L-methionine + Apigenin <-> S-Adenosyl-homocysteine + H+ + Acacetin  (cytosol_0)
   Genes: fig|287.6622.peg.6071

rubber biosynthesis
1. Farnesyl diphosphate Isopentenyl diphosphate farnesyl cistransferase, EC 2.5.1.-
   Isopentenyldiphosphate + Farnesyldiphosphate -> PPi + H+ + trans,trans,cis-Geranylgeranyl diphosphate  (cytosol_0)
   Genes: fig|287.6622.peg.4645

Lipid A-core biosynthesis (E. coli K-12)
1. heptosyltransferase I (LPS core synthesis), EC 2.4.-.-
   3 H+ + ADP-L-glycero-D-manno-heptose + kdo2-lipid a -> ADP + heptosyl-kdo2-lipidA  (cytosol_0)
   Genes: unknown gene
2. heptosyltransferase II (LPS core synthesis), EC 2.-.-.-
   ADP-L-glycero-D-manno-heptose + heptosyl-kdo2-lipidA <-> ADP + heptosyl-heptosyl-kdo2-lipidA  (cytosol_0)
   Genes: fig|287.6622.peg.5513

sophoraflavanone G biosynthesis
1. dimethylallyl-diphosphate:leachianone-G 2''-dimethylallyltransferase, EC 2.5.1.71
   DMAPP + Leachianone G <-> PPi + H+ + Sophoraflavanone G  (cytosol_0)
   Genes: fig|287.6622.peg.5442

formaldehyde oxidation II (glutathione-dependent)
1. S-(hydroxymethyl)glutathione:NADP+ oxidoreductase, EC 1.1.1.284
   NADP + S-(Hydroxymethyl)glutathione <-> NADPH + H+ + S-Formylglutathione  (cytosol_0)
   Genes: fig|287.6622.peg.4622

superpathway of phospholipid biosynthesis II (plants)
1. CTP:N-methylethanolamine-phosphate cytidylyltransferase, EC 2.7.7.57
   CTP + N-Methylethanolamine phosphate <-> PPi + CDP-N-methylethanolamine  (cytosol_0)
   Genes: fig|287.6622.peg.4626

ATP biosynthesis
1. F1 ATPase, EC 3.6.3.14, 7.1.2.2
   ADP [cytosol_0] + Phosphate [cytosol_0] + 4 H+ [extracellular_0] <-> H2O [cytosol_0] + ATP [cytosol_0] + 3 H+ [cytosol_0]
   Genes: fig|287.6622.peg.6079 and unknown genes and fig|287.6622.peg.6080 and fig|287.6622.peg.6086 and unknown gene and fig|287.6622.peg.6078 and fig|287.6622.peg.6081 and fig|287.6622.peg.6082

Stilbenoid, diarylheptanoid and gingerol biosynthesis
1. Malonyl-CoA:cinnamoyl-CoA malonyltransferase (cyclizing), EC 2.3.1.146
   3 H+ + 3 Malonyl-CoA + Cinnamoyl-CoA <-> 4 CoA + 4 CO2 + Pinosylvin  (cytosol_0)
   Genes: fig|287.6622.peg.1059

Isoflavonoid biosynthesis
1. 2'-hydroxy-2,3-dihydrodaidzein:NADP+ 2-oxidoreductase, EC 1.3.1.51
   NADP + 2'-Hydroxydihydrodaidzein <-> NADPH + H+ + 2'-Hydroxydaidzein  (cytosol_0)
   Genes: fig|287.6622.peg.3854

adenosylcobalamin biosynthesis II (aerobic)
1. S-adenosyl-L-methionine:uroporphyrinogen-III C-methyltransferase, EC 2.1.1.107
   S-Adenosyl-L-methionine + UroporphyrinogenIII <-> S-Adenosyl-homocysteine + H+ + Precorrin 1  (cytosol_0)
   Genes: fig|287.6622.peg.2787 or fig|287.6622.peg.3514 or fig|287.6622.peg.608
2. S-adenosyl-L-methionine:precorrin-1 C-methyltransferase, EC 2.1.1.107
   S-Adenosyl-L-methionine + Precorrin 1 <-> S-Adenosyl-homocysteine + Precorrin 2  (cytosol_0)
   Genes: fig|287.6622.peg.608 or fig|287.6622.peg.3514 or fig|287.6622.peg.2787

D-Alanine metabolism
1. alanine racemase, EC 5.1.1.1
   L-Alanine <-> D-Alanine  (cytosol_0)
   Genes: fig|287.6622.peg.5816 or fig|287.6622.peg.5427
2. D-AlanineD-Alanine ligase (ADP-forming), EC 6.3.2.4
   2 D-Alanine + ATP -> Ala-Ala + Phosphate + H+ + ADP  (cytosol_0)
   Genes: unknown gene

Caprolactam degradation
1. Cyclohexylamine:oxygen oxidoreductase (deaminating), EC 1.4.3.12
   H2O + O2 + Cyclohexanamine <-> NH3 + H2O2 + Cyclohexanone  (cytosol_0)
   Genes: fig|287.6622.peg.1680

L-carnitine degradation II
1. Carnitine:NAD+ 3-oxidoreductase, EC 1.1.1.108
   NAD + Carnitine <-> NADH + H+ + 3-Dehydrocarnitine  (cytosol_0)
   Genes: fig|287.6622.peg.5902

Toluene degradation
1. 4-Methylcatechol:oxygen 1,2-oxidoreductase(decyclizing), EC 1.13.11.1
   O2 + 4-Methylcatechol <-> 2 H+ + 3-Methyl-cis,cis-muconate  (cytosol_0)
   Genes: fig|287.6622.peg.3352
2. (3S)-3-Hydroxyacyl-CoA:NAD+ oxidoreductase, EC 1.1.1.35
   NAD + (Hydroxymethylphenyl)succinyl-CoA <-> NADH + H+ + Benzoylsuccinyl-CoA  (cytosol_0)
   Genes: fig|287.6622.peg.2626 or fig|287.6622.peg.3402 or fig|287.6622.peg.3966 or fig|287.6622.peg.5698 or fig|287.6622.peg.2744

superpathway of methylglyoxal degradation
1. D-lactate dehydrogenase, EC 1.1.-.-, 1.1.2.4, 1.1.5.-
   D-Lactate + Ubiquinone-8 -> Pyruvate + Ubiquinol-8  (cytosol_0)
   Genes: fig|287.6622.peg.1863

aerobic respiration I (cytochrome c)
1. dihydronicotinamide adenine dinucleotide coenzyme Q reductase, EC 1.6.5.2, 1.6.5.3, 1.6.5.9
   NADH + H+ + Ubiquinone-8 -> NAD + Ubiquinol-8  (cytosol_0)
   Genes: fig|287.6622.peg.1285 or fig|287.6622.peg.3598
2. fumarate reductase complex ie FRD involved in anaerobic respiration repressed in aerobic respiration, EC 1.3.5.1, 1.3.99.1
   Succinate + Ubiquinone-8 <-> Fumarate + Ubiquinol-8  (cytosol_0)
   Genes: fig|287.6622.peg.2581 or unknown genes and fig|287.6622.peg.2580 and unknown gene and fig|287.6622.peg.2579 and unknown gene) or (fig|287.6622.peg.2582 and fig|287.6622.peg.2581)

acetoin degradation
1. acetyl CoA acetoin O acetyltransferase, EC 2.3.1.190
   NAD + CoA + ACTN <-> NADH + Acetyl-CoA + H+ + Acetaldehyde  (cytosol_0)
   Genes: fig|287.6622.peg.902 and fig|287.6622.peg.901 and unknown gene and fig|287.6622.peg.900

L-carnitine degradation I
1. Carnityl-CoA dehydratse, EC 4.2.1.-, 4.2.1.149
   Carnitinyl-CoA <-> H2O + crotonobetainyl-CoA  (cytosol_0)
   Genes: fig|287.6622.peg.5479

Selenocompound metabolism
1. ATP:selenide, water phosphotransferase, EC 2.7.9.3
   H2O + ATP + Selenide <-> Phosphate + AMP + 2 H+ + Selenophosphate  (cytosol_0)
   Genes: fig|287.6622.peg.2640

Metabolism of xenobiotics by cytochrome P450
1. Trichloroethanol:NAD+ oxidoreductase, EC 1.1.1.1
   NADH + H+ + Chloral hydrate <-> H2O + NAD + Trichloroethanol  (cytosol_0)
   Genes: fig|287.6622.peg.2098 or fig|287.6622.peg.3107 or fig|287.6622.peg.5696 or fig|287.6622.peg.5944

Glycosphingolipid biosynthesis - ganglio series
1. CMP N acetylneuraminate alpha N acetylneuraminyl 2 3 beta D galactoside alpha 2 8 N acetylneuraminyltransferase, EC 2.4.99.8
   CMP-N-acetylneuraminate + GM3 <-> CMP + H+ + GD3  (cytosol_0)
   Genes: fig|287.6622.peg.1012

pyruvate fermentation to hexanol (engineered)
1. trans 2 hexenoyl CoA reductase NAD, EC 1.3.1.44
   NADH + H+ + (2E)-Hexenoyl-CoA -> NAD + Hexanoyl-CoA  (cytosol_0)
   Genes: fig|287.6622.peg.3162 or fig|287.6622.peg.3400

long-chain fatty acid activation
1. acyl coenzyme A ligase, EC 6.2.1.3
   ATP + CoA + ocdca -> PPi + AMP + H+ + strcoa  (cytosol_0)
   Genes: fig|287.6622.peg.4286 or fig|287.6622.peg.2615 or fig|287.6622.peg.4287 or fig|287.6622.peg.4899
2. acyl coenzyme A ligase, EC 6.2.1.3
   ATP + CoA + Myristic acid -> PPi + AMP + H+ + Myristoyl-CoA  (cytosol_0)
   Genes: fig|287.6622.peg.4899 or fig|287.6622.peg.4287 or fig|287.6622.peg.2615 or fig|287.6622.peg.4286

L-lysine biosynthesis V
1. rxn04658, EC 1.2.1.-
   NADPH + H+ + N2-Acetyl-L-aminoadipyl-delta-phosphate -> NADP + Phosphate + N2-Acetyl-L-aminoadipate semialdehyde  (cytosol_0)
   Genes: fig|287.6622.peg.4072

L-valine degradation I
1. isobutyryl CoA dehydrogenase, EC 1.3.8.-
   FADH2 + Methacrylyl-CoA -> FAD + H+ + Isobutyryl-CoA  (cytosol_0)
   Genes: fig|287.6622.peg.1664

Sesquiterpenoid and triterpenoid biosynthesis
1. 2E 6E farnesyl diphosphate lyase 3E 6E alpha farnesene forming, EC 4.2.3.46
   Farnesyldiphosphate <-> PPi + H+ + alpha-Farnesene  (cytosol_0)
   Genes: fig|287.6622.peg.2685

Atrazine degradation
1. biuret amidohydrolase, EC 3.5.1.84
   H2O + Biuret <-> NH3 + Allophanate  (cytosol_0)
   Genes: fig|287.6622.peg.2071 or fig|287.6622.peg.20

superpathway of cytosolic glycolysis (plants), pyruvate dehydrogenase and TCA cycle
1. 2 Oxoglutarate dehydrogenase complex, EC 1.2.1.M9, 1.2.4.2, 1.8.1.4
   NAD + CoA + 2-Oxoglutarate <-> NADH + CO2 + Succinyl-CoA  (cytosol_0)
   Genes: fig|287.6622.peg.2583 or fig|287.6622.peg.2585 or fig|287.6622.peg.2584 or fig|287.6622.peg.5811

Drug metabolism - other enzymes
1. 5 fluorouridine monophosphate diphosphate phospho alpha D ribosyl transferase, EC 2.4.2.10
   PRPP + 5-FU <-> PPi + 5-Fluorouridine monophosphate  (cytosol_0)
   Genes: fig|287.6622.peg.4063
2. 5'-deoxy-5-fluorocytidine aminohydrolase, EC 3.5.4.5
   H2O + H+ + 5'-Deoxy-5-fluorocytidine <-> NH3 + Doxifluridine  (cytosol_0)
   Genes: fig|287.6622.peg.2807

Styrene degradation
1. AMID5, EC 3.5.1.4
   H2O + Acrylamide -> NH3 + Acrylate  (cytosol_0)
   Genes: fig|287.6622.peg.4591 or fig|287.6622.peg.4832 or fig|287.6622.peg.4358

Polyketide sugar unit biosynthesis
1. dTDP-4-amino-4,6-dideoxy-D-glucose ammonia-lyase(dTDP-3-oxo-4,6-dideoxy-D-glucose-forming), EC 4.3.1.-
   dTDP-4-amino-4,6-dideoxy-D-glucose <-> NH3 + dTDP-3-oxo-4,6-dideoxy-D-glucose  (cytosol_0)
   Genes: fig|287.6622.peg.5403 or fig|287.6622.peg.4902

L-cysteine degradation III
1. 3-mercaptopyruvate:cyanide sulfurtransferase, EC 2.8.1.2
   HCN + Mercaptopyruvate <-> Pyruvate + H+ + Thiocyanate  (cytosol_0)
   Genes: fig|287.6622.peg.596

pentose phosphate pathway (oxidative branch) I
1. D glucose 6 phosphate NADP 1 oxidoreductase, EC 1.1.1.363, 1.1.1.49
   NADP + D-glucose-6-phosphate <-> NADPH + H+ + 6-phospho-D-glucono-1-5-lactone  (cytosol_0)
   Genes: fig|287.6622.peg.5958 or fig|287.6622.peg.4137

beta-alanine biosynthesis II
1. Propanoate:CoA ligase (AMP-forming), EC 6.2.1.1, 6.2.1.17
   ATP + CoA + Propionate <-> PPi + AMP + H+ + Propionyl-CoA  (cytosol_0)
   Genes: fig|287.6622.peg.4558

2'-deoxymugineic acid phytosiderophore biosynthesis
1. S adenosyl L methionine S adenosyl L methionine 3 amino 3 carboxypropyltransferase, EC 2.5.1.43
   3 S-Adenosyl-L-methionine <-> 4 H+ + 3 5-Methylthioadenosine + Nicotianamine  (cytosol_0)
   Genes: fig|287.6622.peg.3616

superpathway of (Kdo)2-lipid A biosynthesis
1. D arabinose 5 phosphate aldose ketose isomerase, EC 5.3.1.13
   D-Ribulose5-phosphate -> D-Arabinose5-phosphate  (cytosol_0)
   Genes: unknown gene

superpathway of branched chain amino acid biosynthesis
1. ketol-acid reductoisomerase (2-Acetolactate), EC 1.1.1.86
   H+ + NADPH + 2-Aceto-2-hydroxybutanoate -> 2,3-Dihydroxy-3-methylvalerate + NADP  (cytosol_0)
   Genes: unknown gene

L-lysine biosynthesis I
1. L Aspartate 4 semialdehyde hydro lyase adding pyruvate and cyclizing, EC 4.2.1.52
   L-Aspartate4-semialdehyde + Pyruvate -> 2 H2O + Dihydrodipicolinate + H+  (cytosol_0)
   Genes: unknown gene